Path2Models BMID000000141247: Biosynthesis of ansamycins
Organism: Cupriavidus necator (strain ATCC 17699 / H16 / DSM 428 / Stanier 337)
1 reaction and 4 genes.
The model assigns no subsystems; reactions are grouped by the KEGG pathway of their KEGG reaction, so a group may be only a fragment of its pathway. Arrows are two-way because the pipeline did not curate directions.

1. sedoheptulose-7-phosphate:D-glyceraldehyde-3-phosphate glycolaldehydetransferase (MNXR60191_i), EC 2.2.1.-, 2.2.1.1
   sedoheptulose 7-phosphate(2-) + 1-deoxy-1-imino-D-erythrose 4-phosphate <=> 3-amino-3-deoxy-D-fructose 6-phosphate + D-ribose 5-phosphate  (intracellular)
   Genes: H16_A3147 or H16_B1388 or MetaCyc_GJUJ_5093_MONOMER or MetaCyc_GJUJ_3111_MONOMER